One subsystem of Path2Models BMID000000141524, a genome-scale metabolic model of Thiomonas intermedia (strain K12): 29 reactions and 49 genes.
The model assigns no subsystems; reactions are grouped by the KEGG pathway of their KEGG reaction, so a group may be only a fragment of its pathway. Arrows are two-way because the pipeline did not curate directions.

1. Butanoyl-CoA:oxygen 2-oxidoreductase, EC 1.3.3.6, 1.3.8.1, 1.3.8.7, 1.3.99.-, 1.3.99.2, 1.3.99.3
   H(+) + crotonoyl-CoA(4-) + FADH2 <-> H(+) + butanoyl-CoA + FAD  (intracellular)
   Genes: Tint_1593 or Tint_1589

2. Butanoyl-CoA:(acceptor) 2,3-oxidoreductase, EC 1.3.1.44, 1.3.8.1, 1.3.99.2
   H(+) + NADH(2-) + crotonoyl-CoA(4-) <-> butanoyl-CoA + NAD(+)  (intracellular)
   Genes: Tint_1593 or Tint_1589

3. butanal:NADP+ oxidoreductase (CoA-acylating), EC 1.2.1.10, 1.2.1.57
   H(+) + butanoyl-CoA + NADPH <-> butanal + CoA + NADP(+)  (intracellular)

4. R03544, EC 1.1.1.-
   H(+) + NADH(2-) + butanal <-> butan-1-ol + NAD(+)  (intracellular)

5. R03545, EC 1.1.1.-
   H(+) + butanal + NADPH <-> butan-1-ol + NADP(+)  (intracellular)

6. Succinate-semialdehyde:NADP+ oxidoreductase, EC 1.2.1.16, 1.2.1.79
   2 H(+) + succinate(2-) + NADPH <-> 4-oxobutanoate + H2O + NADP(+)  (intracellular)
   Genes: Tint_0777 or MetaCyc_GH6C_785_MONOMER

7. (S)-3-Hydroxybutanoyl-CoA:NADP+ oxidoreductase, EC 1.1.1.157, 1.1.1.35
   H(+) + acetoacetyl-CoA(4-) + NADPH <-> (S)-3-hydroxybutanoyl-CoA(4-) + NADP(+)  (intracellular)
   Genes: Tint_3007 or Tint_1595 or Tint_2601

8. (S)-3-Hydroxybutanoyl-CoA:NAD+ oxidoreductase, EC 1.1.1.157, 1.1.1.211, 1.1.1.35
   H(+) + NADH(2-) + acetoacetyl-CoA(4-) <-> (S)-3-hydroxybutanoyl-CoA(4-) + NAD(+)  (intracellular)
   Genes: Tint_1595 or Tint_2601 or Tint_3007

9. (S)-3-Hydroxybutanoyl-CoA hydro-lyase, EC 4.2.1.-, 4.2.1.116, 4.2.1.17, 4.2.1.55
   H2O + crotonoyl-CoA(4-) <-> (S)-3-hydroxybutanoyl-CoA(4-)  (intracellular)
   Genes: Tint_0302 or MetaCyc_GH6C_303_MONOMER or MetaCyc_GH6C_696_MONOMER or MetaCyc_GH6C_1322_MONOMER or MetaCyc_GH6C_2638_MONOMER or MetaCyc_GH6C_2763_MONOMER or MetaCyc_GH6C_3055_MONOMER or MetaCyc_GH6C_3057_MONOMER

10. (R)-3-Hydroxybutanoate:NAD+ oxidoreductase, EC 1.1.1.30
   (R)-3-hydroxybutanoate + NAD(+) <-> H(+) + NADH(2-) + acetoacetate  (intracellular)
   Genes: Tint_0677 or MetaCyc_GH6C_684_MONOMER

11. (S)-3-hydroxy-3-methylglutaryl-CoA acetoacetate-lyase (acetyl-CoA-forming), EC 4.1.3.4
   acetoacetate + acetyl-CoA(4-) <-> (3S)-3-hydroxy-3-methylglutaryl-CoA(5-)  (intracellular)
   Genes: Tint_2717 or MetaCyc_GH6C_2758_MONOMER

12. Acetoacetate:CoA ligase (AMP-forming), EC 6.2.1.16
   diphosphate(3-) + acetoacetyl-CoA(4-) + AMP <-> CoA + acetoacetate + ATP  (intracellular)
   Genes: Tint_1662

13. Succinate-semialdehyde:NAD+ oxidoreductase, EC 1.2.1.16, 1.2.1.24
   2 H(+) + NADH(2-) + succinate(2-) <-> 4-oxobutanoate + H2O + NAD(+)  (intracellular)
   Genes: Tint_0777

14. (R)-Malate:NAD+ oxidoreductase (decarboxylating), EC 1.1.1.83
   (R)-malate(2-) + NAD(+) <-> NADH(2-) + CO(2) + pyruvate  (intracellular)
   Genes: Tint_1132

15. pyruvate:pyruvate acetaldehydetransferase (decarboxylating), EC 2.2.1.6, 4.1.3.18
   H(+) + 2 pyruvate <-> CO(2) + 2-acetyllactate  (intracellular)
   Genes: Tint_2153 or Tint_2154 or MetaCyc_GH6C_2186_MONOMER or MetaCyc_GH6C_2187_MONOMER

16. pyruvate:ferredoxin 2-oxidoreductase (CoA-acetylating), EC 1.2.7.-, 1.2.7.1
   H(+) + CO(2) + reduced ferredoxin + acetyl-CoA(4-) <-> CoA + oxidized ferredoxin + pyruvate  (intracellular)
   Genes: Tint_0057 or Tint_0441 or Tint_0442 or Tint_0443 or Tint_1346 or Tint_1808 or Tint_2305 or Tint_2306 or Tint_2307 or MetaCyc_GH6C_3191_MONOMER

17. 4-aminobutyrate transaminase (pyruvate dependent), EC 2.6.1.-, 2.6.1.96
   4-oxobutanoate + L-alanine zwitterion <-> 4-aminobutanoate + pyruvate  (intracellular)
   Genes: Tint_0187

18. 4-aminobutanoate:2-oxoglutarate aminotransferase, EC 2.6.1.19
   4-oxobutanoate + L-glutamate <-> 4-aminobutanoate + 2-oxoglutarate  (intracellular)
   Genes: Tint_0187 or MetaCyc_GH6C_187_MONOMER

19. Acetyl-CoA:formate C-acetyltransferase, EC 1.97.1.4, 2.3.1.54
   CoA + pyruvate <-> acetyl-CoA(4-) + formate  (intracellular)
   Genes: Tint_0057 or Tint_0441 or Tint_0442 or Tint_0443 or Tint_1346 or Tint_1808 or Tint_2305 or Tint_2306 or Tint_2307

20. Acetyl-CoA:acetyl-CoA C-acetyltransferase, EC 2.3.1.16, 2.3.1.9
   CoA + acetoacetyl-CoA(4-) <-> 2 acetyl-CoA(4-)  (intracellular)
   Genes: Tint_1316 or Tint_1594 or Tint_2730

21. Butanoyl-CoA:acetate CoA-transferase, EC 2.8.3.8
   acetyl-CoA(4-) + butyrate <-> butanoyl-CoA + acetate  (intracellular)

22. butanoyl-CoA:phosphate butanoyltransferase, EC 2.3.1.19
   CoA + butanoyl phosphate(2-) <-> butanoyl-CoA + phosphate  (intracellular)
   Genes: MetaCyc_GH6C_1161_MONOMER

23. (R)-3-Hydroxybutanoyl-CoA:NADP+ oxidoreductase, EC 1.1.1.36
   H(+) + acetoacetyl-CoA(4-) + NADPH <-> (R)-3-hydroxybutanoyl-CoA(4-) + NADP(+)  (intracellular)
   Genes: Tint_1317

24. R04254, EC 2.3.1.-
   CoA + poly(3-hydroxybutyrate) <-> (R)-3-hydroxybutanoyl-CoA(4-)  (intracellular)
   Genes: Tint_1148 or Tint_1315

25. (3R)-3-Hydroxybutanoyl-CoA hydro-lyase, EC 1.1.1.36, 4.2.1.55
   H2O + crotonoyl-CoA(4-) <-> (R)-3-hydroxybutanoyl-CoA(4-)  (intracellular)

26. R05118, EC 3.1.1.75
   (R)-3-[(R)-3-hydroxybutanoyloxy]butanoate + Poly[(R)-3-hydroxybutanoate]x <-> H2O + poly(3-hydroxybutyrate)  (intracellular)
   Genes: Tint_1850

27. Succinate:ubiquinone oxidoreductase, EC 1.3.5.1
   succinate(2-) + Ubiquinone <-> Ubiquinol + fumarate(2-)  (intracellular)
   Genes: Tint_2337 or Tint_2338 or Tint_2339 or Tint_2340

28. Maleate cis-trans-isomerase, EC 5.2.1.1
   fumarate(2-) <-> maleate(2-)  (intracellular)

29. ATP:butanoate 1-phosphotransferase, EC 2.7.2.7
   ATP + butyrate <-> butanoyl phosphate(2-) + ADP  (intracellular)

Subsystem: Butanoate metabolism